AGORA2 Streptococcus agalactiae LMG 15081: Beta-alanine metabolism
Organism: Streptococcus agalactiae LMG 15081
7 reactions and 11 genes.

1. Aminobutyraldehyde Dehydrogenase (ABUTD), EC 1.2.1.-, 1.2.1.19, 1.2.1.3
   4-Aminobutanal + H2O + NAD+ => 4-Aminobutanoate + 2 H+ + NADH  (cytosol)
   Genes: WP_000323650.1 or (SAG0081_RS116690 or WP_000542446.1)

2. 4-Aminobutyraldehyde:nad[c]+ oxidoreductase (ABUTR), EC 1.2.1.3
   4-Aminobutanal + H2O + NADP+ <=> 4-Aminobutanoate + 2 H+ + NADPH  (cytosol)
   Genes: WP_000323650.1

3. beta-Alanyl-CoA cmmonia-lyase (BACOAAL)
   beta-Alanyl-CoA <=> H+ + Ammonium + acryloyl-CoA(4-)  (cytosol)
   Genes: WP_000164575.1 or SAG0081_RS116215

4. beta-Alanyl-N(pai)-methyl-L-histidine hydrolase (BAMHH)
   Anserine + H2O <=> 3-Methylhistidine + beta-alanine  (cytosol)
   Genes: SAG0081_RS118185

5. N-(D-1-carboxyethyl)-beta-alanine:NAD+ oxidoreductase(beta-alanine-forming) (CEBALAOR)
   beta-Alanopine + H2O + NAD+ <=> beta-alanine + H+ + NADH + Pyruvate  (cytosol)
   Genes: WP_000358398.1 or SAG0081_RS113610 or QOR44_RS06445

6. N-Acetyl-beta-alanine amidohydrolase (NABALAAH)
   H2O + N-Acetyl-beta-alanine <=> Acetate + beta-alanine  (cytosol)
   Genes: nagA or SAG0081_RS114595

7. Beta-Aminopropion Aldehyde:NAD+ Oxidoreductase (BAMPPALDOX)
   beta-Aminopropion aldehyde + H2O + NAD+ => beta-alanine + 2 H+ + NADH  (cytosol)
   Genes: WP_000323650.1

Genes: WP_000323650.1, SAG0081_RS116690, WP_000542446.1, WP_000164575.1, SAG0081_RS116215, SAG0081_RS118185, WP_000358398.1, SAG0081_RS113610, QOR44_RS06445, nagA, SAG0081_RS114595